116085.174 (emmamglass/ProbioticsAndWomensHealth): Peptidoglycan biosynthesis
Organism: Pseudocoprococcus catus
7 reactions and 12 genes.
The model file names no subsystems; reactions are grouped by the subsystem or pathway that their identifiers have in BiGG, VMH, KEGG or MetaCyc, so a group may be only a fragment of its pathway.
The model names genes by KEGG entries, such as byl:A4V09_11710. These are probably homologs, not this organism's own genes.

1. Undecaprenyl-diphosphate phosphohydrolase (rxn03901_c), EC 3.6.1.27
   Bactoprenyl diphosphate + H2O -> Phosphate + 2 H+ + Undecaprenylphosphate  (cytosol)
   Genes: byl:A4V09_11710 or cari:FNU76_10650 or cct:CC1_20010

2. Udpmurac(Oyl-L-Ala-D-Gamma-Glu-L-Lys-D-Ala-D-Ala):Undecaprenyl-Phosphate Phospho-N-Acetylmuramoyl-Pentapeptide-Transferase (rxn03903_c), EC 2.7.8.13
   Undecaprenylphosphate + UDPMurAc(oyl-L-Ala-D-gamma-Glu-L-Lys-D-Ala-D-Ala) <-> MurAc(oyl-L-Ala-D-gamma-Glu-L-Lys-D-Ala-D-Ala)-diphospho- undecaprenol + UMP  (cytosol)
   Genes: cct:CC1_11140

3. Udp-N-Acetylmuramoyl-L-Alanyl-Gamma-D-Glutamyl-Meso-2,6-Diaminopimeloyl-D-Alanyl-D-Alanine:Undecaprenyl-Phosphate Phospho-N-Acetylmuramoyl-Pentapeptide-Transferase (rxn03904_c), EC 2.7.8.13
   UDP-N-acetylmuramoyl-L-alanyl-D-glutamyl-6-carboxy-L-lysyl-D-alanyl- D-alanine + Undecaprenylphosphate <-> Undecaprenyl-diphospho-N-acetylmuramoyl-L-alanyl-D-glutamyl-meso-2-6-diaminopimeloyl-D-alanyl-D-alanine + UMP  (cytosol)
   Genes: cct:CC1_11140

4. Udp-N-Acetyl-D-Glucosamine:Undecaprenyl-Diphospho-N-Acetylmuramoyl-L-Alanyl-Gamma-D-Glutamyl-Meso-2,6-Diaminopimeloyl-D-Alanyl-D-Alanine 4-Beta-N-Acetylglucosaminlytransferase (rxn03408_c), EC 2.4.1.227
   UDP-N-acetylglucosamine + Undecaprenyl-diphospho-N-acetylmuramoyl-L-alanyl-D-glutamyl-meso-2-6-diaminopimeloyl-D-alanyl-D-alanine <-> Undecaprenyl-diphospho-N-acetylmuramoyl--N-acetylglucosamine-L-ala-D-glu-meso-2-6-diaminopimeloyl-D-ala-D-ala + UDP  (cytosol)
   Genes: lxy:O159_16300 or cct:CC1_12360

5. Udp-N-Acetyl-D-Glucosamine:N-Acetyl-Alpha-D-Muramyl(Oyl-L-Ala-Gamma-D-Glu-L-Lys-D-Ala-D-Ala)-Diphosphoundecaprenol 4-Beta-N-Acetylglucosaminlytransferase (rxn03933_c), EC 2.4.1.227
   UDP-N-acetylglucosamine + MurAc(oyl-L-Ala-D-gamma-Glu-L-Lys-D-Ala-D-Ala)-diphospho- undecaprenol <-> Undecaprenyl-diphospho-N-acetylmuramoyl-(N-acetylglucosamine)-L-alanyl-gamma-D-glutamyl-L-lysyl-D-alanyl-D-alanine + UDP  (cytosol)
   Genes: lxy:O159_16300 or cct:CC1_12360

6. Udp-N-Acetylmuramoyl-L-Alanyl-D-Glutamate:L-Lysine Gamma-Ligase (Adp-Forming) (rxn02009_c), EC 6.3.2.7
   ATP + L-Lysine + UDP-N-acetylmuramoyl-L-alanyl-D-glutamate -> UDP-N-acetylmuramoyl-L-alanyl-D-glutamyl-L-lysine + ADP + Phosphate + H+  (cytosol)
   Genes: ibu:IB211_00151

7. Udp-N-Acetylmuramoyl-L-Alanyl-D-Glutamyl-L-Lysine:Alanyl-D-Alanine Ligase (Adp-Forming) (rxn03140_c), EC 6.3.2.10
   UDP-N-acetylmuramoyl-L-alanyl-D-glutamyl-L-lysine + ATP + Ala-Ala <-> UDP-N-acetylmuramoyl-L-alanyl-D-glutamyl-L-lysyl-D-alanyl-D-alanine + ADP + Phosphate + H+  (cytosol)
   Genes: cct:CC1_33090 or hmo:HM1_1592 or halk:CUU95_12670 or dsf:UWK_01734 or slac:SKTS_14590